One subsystem of Path2Models BMID000000141921, a genome-scale metabolic model of Butyrivibrio proteoclasticus (strain ATCC 51982 / DSM 14932 / B316): 44 reactions and 81 genes.
The model assigns no subsystems; reactions are grouped by the KEGG pathway of their KEGG reaction, so a group may be only a fragment of its pathway. Arrows are two-way because the pipeline did not curate directions.

1. GDP-L-fucose:NADP+ 4-oxidoreductase (3,5-epimerizing), EC 1.1.1.271
   H(+) + GDP-4-dehydro-6-deoxy-alpha-D-mannose(2-) + NADPH <=> GDP-beta-L-fucose(2-) + NADP(+)  (intracellular)
   Genes: bpr_I2578

2. UDP-N-acetylmuramate:NADP+ oxidoreductase, EC 1.1.1.158
   H(+) + UDP-N-acetyl-3-O-(1-carboxylatovinyl)-alpha-D-glucosamine + NADPH <=> NADP(+) + UDP-N-acetyl-alpha-D-muramate  (intracellular)
   Genes: bpr_I0101 or MetaCyc_GHKV_112_MONOMER

3. CDP-4-dehydro-3,6-dideoxy-D-glucose:NADP+ 3-oxydoreductase, EC 1.17.1.1
   H(+) + CDP-4-dehydro-6-deoxy-D-glucose(2-) + NADPH <=> CDP-4-dehydro-3,6-dideoxy-D-glucose(2-) + H2O + NADP(+)  (intracellular)
   Genes: bpr_I1119 or bpr_I2311

4. CDP-4-dehydro-3,6-dideoxy-D-glucose:NAD+ 3-oxydoreductase, EC 1.17.1.1
   H(+) + NADH(2-) + CDP-4-dehydro-6-deoxy-D-glucose(2-) <=> CDP-4-dehydro-3,6-dideoxy-D-glucose(2-) + H2O + NAD(+)  (intracellular)
   Genes: bpr_I1119 or bpr_I2311

5. UDP-glucose:NAD+ 6-oxidoreductase, EC 1.1.1.22
   H2O + UDP-D-glucose(2-) + 2 NAD(+) <=> 3 H(+) + 2 NADH(2-) + UDP-alpha-D-glucuronate(3-)  (intracellular)
   Genes: bpr_I0828

6. UDP-N-acetylmuramate:NADP+ oxidoreductase, EC 1.1.1.158
   H(+) + NADH(2-) + UDP-N-acetyl-3-O-(1-carboxylatovinyl)-alpha-D-glucosamine <=> UDP-N-acetyl-alpha-D-muramate + NAD(+)  (intracellular)
   Genes: bpr_I0101

7. R06894, EC 1.1.1.-
   H2O + 2 NAD(+) + UDP-N-acetyl-alpha-D-galactosamine <=> 2 H(+) + H(+) + 2 NADH(2-) + UDP-N-2-acetamido-2-deoxy-alpha-D-glucuronate  (intracellular)
   Genes: bpr_I2538

8. GDP-mannose 4,6-hydro-lyase (GDP-4-dehydro-6-deoxy-D-mannose-forming), EC 4.2.1.47
   H2O + GDP-4-dehydro-6-deoxy-alpha-D-mannose(2-) <=> GDP-alpha-D-mannose  (intracellular)
   Genes: bpr_I0396 or bpr_I2577 or MetaCyc_GHKV_161_MONOMER or MetaCyc_GHKV_2611_MONOMER

9. GTP:alpha-D-mannose-1-phosphate guanylyltransferase, EC 2.7.7.13
   H(+) + GTP + alpha-D-mannose 1-phosphate(2-) <=> diphosphate(3-) + GDP-alpha-D-mannose  (intracellular)
   Genes: bpr_I2267 or MetaCyc_GHKV_2292_MONOMER

10. GDP:D-mannose-1-phosphate guanylyltransferase, EC 2.7.7.22
   H(+) + GDP-alpha-D-mannose + phosphate <=> H(+) + GDP(2-) + alpha-D-mannose 1-phosphate(2-)  (intracellular)
   Genes: bpr_I2267 or MetaCyc_GHKV_160_MONOMER

11. D-mannose 6-phosphate 1,6-phosphomutase, EC 5.4.2.8
   alpha-D-mannose 1-phosphate(2-) <=> D-mannopyranose 6-phosphate(2-)  (intracellular)
   Genes: MetaCyc_GHKV_568_MONOMER or MetaCyc_GHKV_1062_MONOMER

12. D-mannose-6-phosphate aldose-ketose-isomerase, EC 5.3.1.8
   beta-D-fructofuranose 6-phosphate(2-) <=> D-mannopyranose 6-phosphate(2-)  (intracellular)
   Genes: bpr_III250 or MetaCyc_GHKV_3677_MONOMER or MetaCyc_GHKV_2292_MONOMER

13. CTP:alpha-D-glucose-1-phosphate cytidylyltransferase, EC 2.7.7.33
   H(+) + diphosphate(3-) + CDP-D-glucose(2-) <=> H(+) + CTP(3-) + alpha-D-glucose 1-phosphate(2-)  (intracellular)
   Genes: bpr_I1118 or bpr_I2510 or MetaCyc_GHKV_1140_MONOMER or MetaCyc_GHKV_1141_MONOMER or MetaCyc_GHKV_2544_MONOMER

14. CTP:N-acetylneuraminate cytidylyltransferase, EC 2.7.7.43
   H(+) + diphosphate(3-) + CMP-N-acetyl-beta-neuraminate <=> N-acetylneuraminate + CTP(3-)  (intracellular)
   Genes: bpr_I0432 or bpr_I2556

15. phosphoenolpyruvate:N-acetyl-D-mannosamine C-(1-carboxyvinyl)transferase (phosphate-hydrolysing, 2-carboxy-2-oxoethyl-forming), EC 2.5.1.56, 4.1.3.19
   H2O + N-acetyl-alpha-D-mannosamine + phosphoenolpyruvate <=> N-acetylneuraminate + phosphate  (intracellular)
   Genes: bpr_I0428 or bpr_I2559

16. CTP:N-glycoloylneuraminate cytidylyltransferase, EC 2.7.7.43
   H(+) + diphosphate(3-) + CMP-N-glycoloyl-beta-neuraminate(2-) <=> N-glycoloylneuraminate + CTP(3-)  (intracellular)
   Genes: bpr_I0432 or bpr_I2556

17. alpha-D-Glucose 1-phosphate 1,6-phosphomutase, EC 5.4.2.10, 5.4.2.2, 5.4.2.5, 5.4.2.6, 5.4.2.8
   alpha-D-glucose 6-phosphate(2-) <=> alpha-D-glucose 1-phosphate(2-)  (intracellular)
   Genes: bpr_I0554 or MetaCyc_GHKV_568_MONOMER or MetaCyc_GHKV_1062_MONOMER

18. UDP-glucose:alpha-D-galactose-1-phosphate uridylyltransferase, EC 2.7.7.12
   alpha-D-galactose 1-phosphate(2-) + UDP-D-glucose(2-) <=> alpha-D-glucose 1-phosphate(2-) + UDP-alpha-D-galactose  (intracellular)
   Genes: bpr_I2842 or MetaCyc_GHKV_2875_MONOMER

19. ATP:alpha-D-glucose-1-phosphate adenylyltransferase, EC 2.7.7.27
   H(+) + ATP + alpha-D-glucose 1-phosphate(2-) <=> diphosphate(3-) + ADP-D-glucose  (intracellular)
   Genes: bpr_I0290 or bpr_I0291 or bpr_I1045 or bpr_I1046 or MetaCyc_GHKV_306_MONOMER or MetaCyc_GHKV_307_MONOMER or MetaCyc_GHKV_1070_MONOMER or MetaCyc_GHKV_1071_MONOMER

20. UTP:N-acetyl-alpha-D-glucosamine-1-phosphate uridylyltransferase, EC 2.7.7.23
   H(+) + diphosphate(3-) + UDP-N-acetyl-alpha-D-glucosamine(2-) <=> H(+) + UTP (3-) + N-acetyl-alpha-D-glucosamine 1-phosphate(2-)  (intracellular)
   Genes: bpr_I0191

21. Acetyl-CoA:D-glucosamine-1-phosphate N-acetyltransferase, EC 2.3.1.157
   H(+) + CoA + N-acetyl-alpha-D-glucosamine 1-phosphate(2-) <=> acetyl-CoA(4-) + alpha-D-glucosamine 1-phosphate(1-)  (intracellular)

22. acetyl-CoA:D-glucosamine-6-phosphate N-acetyltransferase, EC 2.3.1.4
   H(+) + CoA + N-acetyl-D-glucosamine 6-phosphate <=> acetyl-CoA(4-) + 2-ammonio-2-deoxy-D-glucopyranose 6-phosphate(1-)  (intracellular)
   Genes: bpr_I2639

23. L-glutamine:D-fructose-6-phosphate isomerase (deaminating), EC 2.6.1.16
   L-glutamine zwitterion + beta-D-fructofuranose 6-phosphate(2-) <=> 2-ammonio-2-deoxy-D-glucopyranose 6-phosphate(1-) + L-glutamate  (intracellular)
   Genes: bpr_I0826 or bpr_I2269 or bpr_I0238 or bpr_III028 or MetaCyc_GHKV_847_MONOMER or MetaCyc_GHKV_2294_MONOMER

24. D-glucosamine-6-phosphate aminohydrolase (ketol isomerizing), EC 3.5.99.6
   H2O + 2-ammonio-2-deoxy-D-glucopyranose 6-phosphate(1-) <=> NH4(+) + beta-D-fructofuranose 6-phosphate(2-)  (intracellular)
   Genes: bpr_III028 or bpr_I0238 or bpr_I0826 or bpr_I2269 or MetaCyc_GHKV_3450_MONOMER

25. alpha-D-Glucose 6-phosphate ketol-isomerase, EC 5.3.1.9
   beta-D-fructofuranose 6-phosphate(2-) <=> alpha-D-glucose 6-phosphate(2-)  (intracellular)
   Genes: bpr_I0035 or MetaCyc_GHKV_35_MONOMER

26. ATP:alpha-D-glucose 6-phosphotransferase, EC 2.7.1.1, 2.7.1.2
   H(+) + alpha-D-glucose 6-phosphate(2-) + ADP <=> ATP + alpha-D-glucose  (intracellular)
   Genes: bpr_I0100 or bpr_III021

27. Polyphosphate:D-glucose 6-phosphotransferase, EC 2.7.1.63
   an oligophosphate + alpha-D-glucose <=> an oligophosphate + alpha-D-glucose 6-phosphate(2-)  (intracellular)
   Genes: bpr_I0100 or bpr_III021

28. ATP:D-fructose 6-phosphotransferase, EC 2.7.1.1, 2.7.1.4
   H(+) + ADP + beta-D-fructofuranose 6-phosphate(2-) <=> beta-D-fructofuranose + ATP  (intracellular)
   Genes: bpr_I1595 or bpr_I1702 or MetaCyc_GHKV_1729_MONOMER or MetaCyc_GHKV_1620_MONOMER

29. N-Acetyl-D-glucosamine-6-phosphate amidohydrolase, EC 3.5.1.25
   H2O + N-acetyl-D-glucosamine 6-phosphate <=> acetate + 2-ammonio-2-deoxy-D-glucopyranose 6-phosphate(1-)  (intracellular)
   Genes: bpr_I2639 or MetaCyc_GHKV_2674_MONOMER

30. D-Glucosamine 1-phosphate 1,6-phosphomutase, EC 5.4.2.10, 5.4.2.2
   alpha-D-glucosamine 1-phosphate(1-) <=> 2-ammonio-2-deoxy-D-glucopyranose 6-phosphate(1-)  (intracellular)
   Genes: bpr_I2585 or MetaCyc_GHKV_2619_MONOMER

31. UTP:alpha-D-galactose-1-phosphate uridylyltransferase, EC 2.7.7.10
   H(+) + diphosphate(3-) + UDP-alpha-D-galactose <=> H(+) + UTP (3-) + alpha-D-galactose 1-phosphate(2-)  (intracellular)
   Genes: bpr_I2842 or MetaCyc_GHKV_2875_MONOMER

32. ATP:D-galactose 1-phosphotransferase, EC 2.7.1.6
   H(+) + alpha-D-galactose 1-phosphate(2-) + ADP <=> ATP + D-galactopyranose  (intracellular)
   Genes: bpr_I2414 or bpr_I2843

33. UTP:alpha-D-glucose-1-phosphate uridylyltransferase, EC 2.7.7.9
   H(+) + diphosphate(3-) + UDP-D-glucose(2-) <=> H(+) + UTP (3-) + alpha-D-glucose 1-phosphate(2-)  (intracellular)
   Genes: MetaCyc_GHKV_201_MONOMER

34. UDP-glucose 4-epimerase, EC 5.1.3.2
   UDP-D-glucose(2-) <=> UDP-alpha-D-galactose  (intracellular)
   Genes: bpr_I0192 or MetaCyc_GHKV_202_MONOMER

35. UDP-N-acetyl-D-glucosamine 2-epimerase, EC 3.2.1.-, 3.2.1.183, 5.1.3.14
   H2O + UDP-N-acetyl-alpha-D-glucosamine(2-) <=> H(+) + UDP + N-acetyl-alpha-D-mannosamine  (intracellular)
   Genes: bpr_I0346 or MetaCyc_GHKV_445_MONOMER

36. UDP-4-deoxy-4-formamido-L-arabinose:undecaprenyl-phosphate 4-deoxy-4-formamido-L-arabinosyltransferase, EC 2.4.2.-, 2.7.8.30, 2.7.8.-
   UDP-4-deoxy-4-formamido-beta-L-arabinose + ditrans,octacis-undecaprenyl phosphate <=> 4-deoxy-4-formamido-alpha-L-arabinopyranosyl di-trans,octa-cis-undecaprenyl phosphate + UDP  (intracellular)
   Genes: bpr_I2547

37. UDP-N-acetyl-D-glucosamine 2-epimerase, EC 5.1.3.14
   UDP-N-acetyl-alpha-D-glucosamine(2-) <=> UDP-N-acetyl-alpha-D-mannosamine  (intracellular)
   Genes: bpr_I0346 or MetaCyc_GHKV_362_MONOMER or MetaCyc_GHKV_445_MONOMER

38. UDP-N-acetyl-D-glucosamine 4-epimerase, EC 5.1.3.2, 5.1.3.7
   UDP-N-acetyl-alpha-D-glucosamine(2-) <=> UDP-N-acetyl-alpha-D-galactosamine  (intracellular)
   Genes: bpr_I2537

39. Phosphoenolpyruvate:UDP-N-acetyl-D-glucosamine 1-carboxyvinyl-transferase, EC 2.5.1.7
   UDP-N-acetyl-alpha-D-glucosamine(2-) + phosphoenolpyruvate <=> UDP-N-acetyl-3-O-(1-carboxylatovinyl)-alpha-D-glucosamine + phosphate  (intracellular)
   Genes: bpr_I0563 or MetaCyc_GHKV_577_MONOMER

40. chitobiose N-acetylglucosaminohydrolase, EC 3.2.1.52
   N,N'-diacetylchitobiose + H2O <=> 2 N-acetyl-D-glucosamine  (intracellular)
   Genes: bpr_I0912 or bpr_I1795 or bpr_III208 or MetaCyc_GHKV_3635_MONOMER or MetaCyc_GHKV_936_MONOMER or MetaCyc_GHKV_1821_MONOMER

41. CDPglucose 4,6-hydro-lyase, EC 4.2.1.45
   CDP-4-dehydro-6-deoxy-D-glucose(2-) + H2O <=> CDP-D-glucose(2-)  (intracellular)
   Genes: bpr_I2312 or MetaCyc_GHKV_2338_MONOMER

42. phosphoenolpyruvate:N-acetyl-D-mannosamine-6-phosphate C-(1-carboxyvinyl)transferase (phosphate-hydrolysing, 2-carboxy-2-oxoethyl-forming), EC 2.5.1.56, 2.5.1.57
   N-acetyl-D-mannosamine-6-phosphate + H2O + phosphoenolpyruvate <=> N-acetylneuraminate-9-phosphate + phosphate  (intracellular)
   Genes: bpr_I0428 or bpr_I2559

43. D-xylose xylohydrolase, EC 3.2.1.37
   H2O + 1,4-beta-D-Xylan <=> D-xylose + 1,4-beta-D-Xylan  (intracellular)
   Genes: bpr_I1584

44. alpha-L-arabinan arabinofuranohydrolase, EC 3.2.1.55
   H2O + Arabinan <=> L-arabinopyranose + Arabinan  (intracellular)
   Genes: bpr_I0017 or bpr_I0329

Genes: bpr_I0035, MetaCyc_GHKV_35_MONOMER, bpr_I0554, MetaCyc_GHKV_568_MONOMER, MetaCyc_GHKV_1062_MONOMER, bpr_I0100, bpr_III021, bpr_I0828, bpr_I1595, bpr_I1702, MetaCyc_GHKV_1729_MONOMER, MetaCyc_GHKV_1620_MONOMER, bpr_III250, MetaCyc_GHKV_3677_MONOMER, MetaCyc_GHKV_2292_MONOMER, bpr_I2578, bpr_I0396, bpr_I2577, MetaCyc_GHKV_161_MONOMER, MetaCyc_GHKV_2611_MONOMER, bpr_I2267, bpr_I0192, MetaCyc_GHKV_202_MONOMER, bpr_I2842, MetaCyc_GHKV_2875_MONOMER, bpr_I2414, bpr_I2843, bpr_I0826, bpr_I2269, bpr_I0238, bpr_III028, MetaCyc_GHKV_847_MONOMER, MetaCyc_GHKV_2294_MONOMER, bpr_I1584, bpr_I1118, bpr_I2510, MetaCyc_GHKV_1140_MONOMER, MetaCyc_GHKV_1141_MONOMER, MetaCyc_GHKV_2544_MONOMER, bpr_I0290, bpr_I0291, bpr_I1045, bpr_I1046, MetaCyc_GHKV_306_MONOMER, MetaCyc_GHKV_307_MONOMER, MetaCyc_GHKV_1070_MONOMER, MetaCyc_GHKV_1071_MONOMER, bpr_I0191, bpr_I0346, MetaCyc_GHKV_445_MONOMER, bpr_I0432, bpr_I2556, MetaCyc_GHKV_3450_MONOMER, bpr_I2639, MetaCyc_GHKV_2674_MONOMER, bpr_I2585, MetaCyc_GHKV_2619_MONOMER, bpr_I2547, MetaCyc_GHKV_362_MONOMER, bpr_I2537, bpr_I0563, MetaCyc_GHKV_577_MONOMER, bpr_I0101, MetaCyc_GHKV_112_MONOMER, bpr_I0428, bpr_I2559, bpr_I0912, bpr_I1795, bpr_III208, MetaCyc_GHKV_3635_MONOMER, MetaCyc_GHKV_936_MONOMER, MetaCyc_GHKV_1821_MONOMER, bpr_I2312, MetaCyc_GHKV_2338_MONOMER, bpr_I2538, bpr_I0017, bpr_I0329, bpr_I1119, bpr_I2311, MetaCyc_GHKV_160_MONOMER, MetaCyc_GHKV_201_MONOMER

Subsystem: Amino sugar and nucleotide sugar metabolism